Model Exported from COBRA Toolbox (emilpaulitz/PCM): glycerolipid metabolism
Organism: Arabidopsis thaliana
5 reactions and 8 genes.

reaction | equation | compartment | EC | gene rule | PMID
glycerol:NAD+ oxidoreductase | NAD+ + Glycerol => NADH + H+, proton + D-Glyceraldehyde | chloroplast | 1.1.1.21, 1.1.1.72 | GRMZM2G059314_T07.CDS or GRMZM2G059314_T01.CDS or GRMZM2G059314_T05.CDS or GRMZM2G059314_T02.CDS | -
UDP-sulfoquinovose synthase | UDP-Glucose + H+, proton + Sulfite => H2O, water + UDP-6-sulfoquinovose | chloroplast | 3.13.1.1 | LOC11416129 | -
D-glyceraldehyde:NAD+ oxidoreductase | H2O, water + NAD+ + D-Glyceraldehyde => NADH + 2 H+, proton + Glycerate | chloroplast | 1.2.1.3 | ALDH3I1 [At4g34240] | -
ATP:glycerol 3-phosphotransferase | Adenosine 5-triphosphate + Glycerol <=> Adenosine 5-diphosphate + H+, proton + sn-Glycerol 3-phosphate | chloroplast | 2.7.1.30 | Potri.009G122300 or Potri.003G030900 | -
glycerol:NADP+ oxidoreductase | NADP+ + Glycerol => NADPH + H+, proton + D-Glyceraldehyde | chloroplast | 1.1.1.2, 1.1.1.21, 1.1.1.372, 1.1.1.72 | GRMZM2G059314_T07.CDS or GRMZM2G059314_T01.CDS or GRMZM2G059314_T05.CDS or GRMZM2G059314_T02.CDS | -

Genes: LOC11416129, ALDH3I1, GRMZM2G059314_T07.CDS, GRMZM2G059314_T01.CDS, GRMZM2G059314_T05.CDS, GRMZM2G059314_T02.CDS, Potri.009G122300, Potri.003G030900